One subsystem of Path2Models BMID000000142317, a genome-scale metabolic model of Corynebacterium urealyticum DSM 7111: 8 reactions and 5 genes.
The model assigns no subsystems; reactions are grouped by the KEGG pathway of their KEGG reaction, so a group may be only a fragment of its pathway. Arrows are two-way because the pipeline did not curate directions.

- acetate + L-cysteine zwitterion <-> O-acetyl-L-serine zwitterion + hydrogen sulfide in the intracellular. O3-acetyl-L-serine:hydrogen-sulfide 2-amino-2-carboxyethyltransferase (EC 2.5.1.47, 2.5.1.49, 2.5.1.65, 4.2.99.8), encoded by CU7111_1535.
- CoA + O-acetyl-L-serine zwitterion <-> acetyl-CoA(4-) + L-serine in the intracellular. acetyl-CoA:L-serine O-acetyltransferase (EC 2.3.1.30), encoded by CU7111_1536.
- H(+) + thioredoxin disulfide + adenosine 3',5'-bisphosphate + HSO(3)(-) <-> thioredoxin + 3'-phosphoadenosine-5'-phosphosulfate in the intracellular. adenosine 3',5'-bisphosphate,sulfite:oxidized-thioredoxin oxidoreductase (3'-phosphoadenosine-5'-phosphosulfate -forming) (EC 1.8.4.8), encoded by CU7111_1682.
- H2O + 3'-phosphoadenosine-5'-phosphosulfate <-> adenosine 5'-phosphosulfate + phosphate in the intracellular. 3'-Phospho-5'-adenylyl sulfate 3'-phosphohydrolase (EC 3.1.3.7), encoded by CU7111_1468.
- H(+) + ATP + sulfate <-> diphosphate(3-) + adenosine 5'-phosphosulfate in the intracellular. ATP:sulfate adenylyltransferase (EC 2.7.7.4), encoded by CU7111_1681.
- H(+) + 3'-phosphoadenosine-5'-phosphosulfate + ADP <-> adenosine 5'-phosphosulfate + ATP in the intracellular. ATP:adenylylsulfate 3'-phosphotransferase (EC 2.7.1.25), encoded by CU7111_1468.
- H(+) + sulfate + ADP <-> adenosine 5'-phosphosulfate + phosphate in the intracellular. ADP:sulfate adenylyltransferase (EC 2.7.7.5), encoded by CU7111_1681.
- H2O + adenosine 5'-phosphosulfate <-> 2 H(+) + AMP + sulfate in the intracellular. Adenylylsulfate sulfohydrolase (EC 3.6.2.1), encoded by CU7111_1681.

Genes: CU7111_1681, CU7111_1535, CU7111_1536, CU7111_1468, CU7111_1682

Subsystem: Sulfur metabolism